A KEGG organism pathway
Organism: Rickettsia prowazekii Chernikova (Prokaryotes > Bacteria > Alphaproteobacteria > Rickettsia)
The steps and any description are KEGG's general ones. This genome's genes are matched to them by orthology.

## Genes
* M9W_02350: cysteine desulfurase [K04487; EC 2.8.1.7]
* M9W_02355: NifS protein [K04487; EC 2.8.1.7]
* mnmA (M9W_01490): tRNA-specific 2-thiouridylase MnmA [K00566; EC 2.8.1.13]

Name of this pathway: Sulfur relay system - Rickettsia prowazekii Chernikova
KEGG pathway rpw04122
Class: Genetic Information Processing > Folding, sorting and degradation

Ubiquitin and ubiquitin-like proteins (Ubls) are signalling messengers that control many cellular functions, such as cell proliferation, apoptosis, and DNA repair. It is suggested that Ub-protein modification evolved from prokaryotic sulfurtransfer systems. Molybdenum cofactor (Moco) and thiamin are sulfur-containing cofactors whose biosynthesis includes a key sulfur transfer step that uses unique sulfur carrier proteins, MoaD and ThiS. Ubiquitin, MoaD, and ThiS are all structurally related proteins whose C-termini are activated through adenylation by homologous E1-like enzymes. s2T biosynthesis may share similar chemistry with Moco and thiamin synthesis. In Saccharomyces cerevisiae, Urm1 and Uba4 function as part of a ubl protein conjugation system, though they have sequence homology to bacterial sulfur-transfer enzymes and the ability to function in sulfur transfer.
